Methane metabolism - Brucella melitensis bv. 3 Ether
KEGG pathway bmee00680
Organism: Brucella melitensis bv. 3 Ether (Prokaryotes > Bacteria > Alphaproteobacteria > Brucella)
The steps and any description are KEGG's general ones. This genome's genes are matched to them by orthology.
Class: Metabolism > Energy metabolism

Serine biosynthesis, glycerate-3P => serine (module M00020, complete in this genome):
1) 3-Phospho-D-glycerate => 3-Phosphonooxypyruvate. 3-Phospho-D-glycerate + NAD+ <=> 3-Phosphonooxypyruvate + NADH + H+ (R01513, EC 1.1.1.95). Catalysed by D-3-phosphoglycerate dehydrogenase / 2-oxoglutarate reductase: serA (DK62_1861), DK62_2971.
2) 3-Phosphonooxypyruvate => O-Phospho-L-serine. O-Phospho-L-serine + 2-Oxoglutarate <=> 3-Phosphonooxypyruvate + L-Glutamate (R04173, EC 2.6.1.52). Catalysed by phosphoserine aminotransferase: DK62_1860.
3) O-Phospho-L-serine => L-Serine. O-Phospho-L-serine + H2O <=> L-Serine + Orthophosphate (R00582, EC 3.1.3.3). Catalysed by phosphoserine phosphatase: serB (DK62_46).

Formaldehyde assimilation, xylulose monophosphate pathway (module M00344, partly present):
1) Formaldehyde => Glycerone. Reaction R01440. No gene is listed for this step.
2) Glycerone => Glycerone phosphate. Reaction R01011. No gene is listed for this step.
3) Glycerone phosphate <=> D-Fructose 1,6-bisphosphate. D-Fructose 1,6-bisphosphate <=> Glycerone phosphate + D-Glyceraldehyde 3-phosphate (R01068, EC 4.1.2.13). Catalysed by fructose-bisphosphate aldolase, class II: fba (DK62_2582).
4) D-Fructose 1,6-bisphosphate => D-Fructose 6-phosphate. D-Fructose 1,6-bisphosphate + H2O <=> D-Fructose 6-phosphate + Orthophosphate (R00762, EC 3.1.3.11). Catalysed by fructose-1,6-bisphosphatase I: DK62_2581; fructose-1,6-bisphosphatase II / sedoheptulose-1,7-bisphosphatase: glpX (DK62_155).

Further reactions:
  Glycine => L-Serine. 5,10-Methylenetetrahydrofolate + Glycine + H2O <=> Tetrahydrofolate + L-Serine (R00945, EC 2.1.2.1). Catalysed by glycine hydroxymethyltransferase: DK62_643.
  D-Glycerate => 2-Phospho-D-glycerate. D-Glycerate + ATP <=> 2-Phospho-D-glycerate + ADP (R08572, EC 2.7.1.165). Catalysed by glycerate 2-kinase: DK62_1031.
  2-Phospho-D-glycerate <=> Phosphoenolpyruvate. 2-Phospho-D-glycerate <=> Phosphoenolpyruvate + H2O (R00658, EC 4.2.1.11). Catalysed by enolase 1/2/3: eno (DK62_291).
  Oxaloacetate => (S)-Malate. (S)-Malate + NAD+ <=> Oxaloacetate + NADH + H+ (R00342, EC 1.1.1.37). Catalysed by malate dehydrogenase: mdh (DK62_1646).
  Acetate <=> Acetyl phosphate. ATP + Acetate <=> ADP + Acetyl phosphate (R00315, EC 2.7.2.1). Catalysed by acetate kinase: ackA (DK62_3040).
  Acetate <=> Acetyl-CoA. ATP + Acetate + CoA <=> AMP + Diphosphate + Acetyl-CoA (R00235, EC 6.2.1.1). Catalysed by acetyl-CoA synthetase: acs (DK62_1754), DK62_2974.
  (2R)-3-Sulfolactate => 3-Sulfopyruvate. (2R)-3-Sulfolactate + NAD+ <=> 3-Sulfopyruvate + NADH + H+ (R07136, EC 1.1.1.37). Catalysed by malate dehydrogenase: mdh.
  L-Serine => 5,10-Methylenetetrahydromethanopterin. L-Serine + 5,6,7,8-Tetrahydromethanopterin <=> 5,10-Methylenetetrahydromethanopterin + Glycine + H2O (R09099, EC 2.1.2.1). Catalysed by glycine hydroxymethyltransferase: DK62_643.
  2-Phospho-D-glycerate <=> 3-Phospho-D-glycerate (R01518, EC 5.4.2.11). Catalysed by 2,3-bisphosphoglycerate-dependent phosphoglycerate mutase: gpm1 (DK62_2405).
  S-(Hydroxymethyl)glutathione => S-Formylglutathione. S-(Hydroxymethyl)glutathione + NAD+ <=> S-Formylglutathione + NADH + H+ (R06983, EC 1.1.1.284). Catalysed by S-(hydroxymethyl)glutathione dehydrogenase / alcohol dehydrogenase: DK62_1280.
  S-Formylglutathione => Formate. S-Formylglutathione + H2O <=> Formate + Glutathione (R00527, EC 3.1.2.12). Catalysed by S-formylglutathione hydrolase: fghA (DK62_1283).

Modules complete in this genome:
  Serine biosynthesis, glycerate-3P => serine (M00020)
